Organism: Homo sapiens
Category: Metabolic

Description:
A triglyceride (TG, triacylglycerol, TAG, or triacylglyceride) is an ester derived from glycerol and three fatty acids. Triglycerides are the main constituents of body fat in humans and other animals, as well as vegetable fat. They are also present in the blood to enable the bidirectional transference of adipose fat and blood glucose from the liver, and are a major component of human skin oils. (Wikipedia) De novo biosynthesis of triglycerides is also known as the phosphatidic acid pathway, and it is mainly associated with the liver and adipose tissue. All membrane-localized enzymes are coloured dark green in the image. First, dihydroxyacetone phosphate (or glycerone phosphate) from glycolysis is used by the cytosolic enzyme glycerol-3-phosphate dehydrogenase [NAD(+)] to synthesize sn-glycerol 3-phosphate. Second, the mitochondrial outer membrane enzyme glycerol-3-phosphate acyltransferase esterifies an acyl-group to the sn-1 position of sn-glycerol 3-phosphate to form 1-acyl-sn-glycerol 3-phosphate (lysophosphatidic acid or LPA). The next three steps are localized to the endoplasmic reticulum membrane. The enzyme 1-acyl-sn-glycerol-3-phosphate acyltransferase converts LPA into phosphatidic acid (1,2-diacyl-sn-glycerol 3-phosphate) by esterifying an acyl-group to the sn-2 position of the glycerol backbone. Next, magnesium-dependent phosphatidate phosphatase catalyzes the conversion of phosphatidic acid into diacylglycerol. Last, the enzyme diacylglycerol O-acyltransferase synthesizes triacylglycerol from diacylglycerol and a fatty acyl-CoA.

Reactions:
1. NADH + Dihydroxyacetone phosphate + Hydrogen Ion => NAD + Glycerol 3-phosphate; catalyst: Glycerol-3-phosphate dehydrogenase [NAD(+)], cytoplasmic (GPD1)
2. Palmityl-CoA + Glycerol 3-phosphate => Coenzyme A + LPA(16:0/0:0); catalyst: Glycerol-3-phosphate acyltransferase 1, mitochondrial (GPAM)
3. Arachidonyl-CoA + LPA(16:0/0:0) => Coenzyme A + PA(16:0/20:4(5Z,8Z,11Z,14Z)); catalyst: 1-acyl-sn-glycerol-3-phosphate acyltransferase alpha (AGPAT1)
4. Water + PA(16:0/20:4(5Z,8Z,11Z,14Z)) => DG(16:0/20:4(5Z,8Z,11Z,14Z)/0:0) + Phosphate; catalyst: Phosphatidate phosphatase LPIN1 (LPIN1)
5. DG(16:0/20:4(5Z,8Z,11Z,14Z)/0:0) + alpha-Linolenoyl-CoA => Coenzyme A + TG(16:0/20:4(5Z,8Z,11Z,14Z)/18:3(9Z,12Z,15Z)); catalyst: Diacylglycerol O-acyltransferase 1 (DGAT1)

Linked pathways:
Glycolysis via Dihydroxyacetone phosphate

Proteins:
Glycerol-3-phosphate acyltransferase 1, mitochondrial (GPAM, Q9HCL2); Glycerol-3-phosphate dehydrogenase [NAD(+)], cytoplasmic (GPD1, P21695); 1-acyl-sn-glycerol-3-phosphate acyltransferase alpha (AGPAT1, Q99943); Diacylglycerol O-acyltransferase 1 (DGAT1, O75907); Phosphatidate phosphatase LPIN1 (LPIN1, Q14693)

Metabolites:
Arachidonyl-CoA; Coenzyme A; DG(16:0/20:4(5Z,8Z,11Z,14Z)/0:0); Dihydroxyacetone phosphate; Glycerol 3-phosphate; Hydrogen Ion; LPA(16:0/0:0); NAD; NADH; PA(16:0/20:4(5Z,8Z,11Z,14Z)); Palmityl-CoA; Phosphate; TG(16:0/20:4(5Z,8Z,11Z,14Z)/18:3(9Z,12Z,15Z)); Water; alpha-Linolenoyl-CoA

References:
PMID 18238778, PMID 21873652, PMID 16214399, PMID 8944226, PMID 24549054, PMID 7772607, PMID 14702039, PMID 17974005

Pathway: De Novo Triacylglycerol Biosynthesis TG(16:0/20:4(5Z,8Z,11Z,14Z)/18:3(9Z,12Z,15Z)) (SMP0018014, PW018889)